AGORA2 Bifidobacterium bifidum LMG 13195: Beta-alanine metabolism
Organism: Bifidobacterium bifidum LMG 13195
8 reactions and 14 genes.

reaction | equation | compartment | EC | gene rule | PMID
2,2-iminodipropanoate:NAD+ oxidoreductase (L-alanine-forming) | Alanopine + H2O + NAD+ <-> L-alanine + H+ + NADH + Pyruvate | cytosol | - | WP_003813093.1 | -
2,3-diaminopropanoate ammonia-lyase | 2,3-diaminopropionate + H2O <-> 2 Ammonium + Pyruvate | cytosol | - | WP_003815866.1 | -
N-(D-1-carboxyethyl)-beta-alanine:NAD+ oxidoreductase(beta-alanine-forming) | beta-Alanopine + H2O + NAD+ <-> beta-alanine + H+ + NADH + Pyruvate | cytosol | - | LMG13195_RS00605 or WP_003818243.1 | -
N-Acetyl-beta-alanine amidohydrolase | H2O + N-Acetyl-beta-alanine <-> Acetate + beta-alanine | cytosol | - | LMG13195_RS00530 or WP_003817047.1 or WP_047290555.1 or LMG13195_RS05455 | -
Aminobutyraldehyde Dehydrogenase | 4-Aminobutanal + H2O + NAD+ -> 4-Aminobutanoate + 2 H+ + NADH | cytosol | 1.2.1.-, 1.2.1.19, 1.2.1.3 | (WP_003818307.1 or LMG13195_RS00090) or (WP_003816089.1 or LMG13195_RS01990) | -
4-Aminobutyraldehyde:nad[c]+ oxidoreductase | 4-Aminobutanal + H2O + NADP+ <-> 4-Aminobutanoate + 2 H+ + NADPH | cytosol | 1.2.1.3 | WP_003818307.1 or LMG13195_RS00090 | -
beta-Alanyl-CoA cmmonia-lyase | beta-Alanyl-CoA <-> H+ + Ammonium + acryloyl-CoA(4-) | cytosol | - | LMG13195_RS08415 or WP_003818359.1 | -
Beta-Aminopropion Aldehyde:NAD+ Oxidoreductase | beta-Aminopropion aldehyde + H2O + NAD+ -> beta-alanine + 2 H+ + NADH | cytosol | - | LMG13195_RS00090 or WP_003818307.1 | -

Genes: WP_003813093.1, WP_003815866.1, WP_003818307.1, LMG13195_RS00090, WP_003816089.1, LMG13195_RS01990, LMG13195_RS08415, WP_003818359.1, LMG13195_RS00605, WP_003818243.1, LMG13195_RS00530, WP_003817047.1, WP_047290555.1, LMG13195_RS05455